AGORA2 Salmonella enterica subsp enterica serovar Agona str 12 A 06: Flavonoid, isoflavonoid, and polyphenol metabolism
Organism: Salmonella enterica subsp enterica serovar Agona str 12 A 06
22 reactions and 21 genes.

- S-Adenosyl-L-methionine + zymosterol <-> S-Adenosyl-L-homocysteine + Fecosterol + H+ in the cytosol. S-Adenosyl-L-methionine:zymosterol C-methyltransferase, encoded by SA12_RS04270 or WP_000816247.1.
- S-Adenosyl-L-methionine + Bergaptol <-> S-Adenosyl-L-homocysteine + Bergapten + H+ in the cytosol. S-Adenosyl-L-methionine:bergaptol O-methyltransferase, encoded by WP_006493488.1.
- S-Adenosyl-L-methionine + Cycloartenol <-> 24-Methylenecycloartanol + S-Adenosyl-L-homocysteine + H+ in the cytosol. S-Adenosyl-L-methionine: Cycloartenol Methyltransferase, encoded by WP_000816247.1 or SA12_RS04270.
- Protein N6,N6-dimethyl-L-lysine + S-Adenosyl-L-methionine <-> Protein N6,N6,N6-trimethyl-L-lysine + S-Adenosyl-L-homocysteine in the cytosol. S-Adenosyl-L-methionine:cytochrome-c-L-lysine N6-methyltransferase, encoded by SA12_RS12780.
- S-Adenosyl-L-methionine + Calmodulin L-lysine <-> S-Adenosyl-L-homocysteine + Calmodulin N6-methyl-L-lysine + H+ in the cytosol. S-Adenosyl-L-methionine:calmodulin-L-lysine N6-methyltransferase, encoded by SA12_RS12780.
- 16-Methoxy-2,3-dihydro-3-hydroxytabersonine + S-Adenosyl-L-methionine <-> S-Adenosyl-L-homocysteine + Deacetoxyvindoline + H+ in the cytosol. S-adenosyl-L-methionine:16-methoxy-2,3-dihydro-3-hydroxytabersonine N-methyltransferase, encoded by WP_000805486.1 or SA12_RS21590.
- S-Adenosyl-L-methionine + Apigenin <-> Acacetin + S-Adenosyl-L-homocysteine + H+ in the cytosol. S-Adenosyl-L-methionine:5,7,4-trihydroxyflavone 4-O-methyltransferase, encoded by SA12_RS06205 or WP_000098879.1.
- Caffeoyl-CoA + Pelargonidin 3,5-di-beta-D-glucoside <-> CoA + H+ + Pelargonidin 3-glucoside 5-caffeoylglucoside in the cytosol. hydroxycinnamoyl-CoA:anthocyanidin 3,5-diglucoside 5-O-glucoside-6-O-hydroxycinnamoyltransferase, encoded by SA12_RS20375.
- Caffeoyl-CoA + Delphinidin 3,5-diglucoside <-> CoA + Delphinidin 3-glucoside 5-caffoyl-glucoside + H+ in the cytosol. hydroxycinnamoyl-CoA:anthocyanidin 3,5-diglucoside 5-O-glucoside-6-O-hydroxycinnamoyltransferase, encoded by SA12_RS20375.
- 4-coumaroyl-CoA(4-) + Pelargonidin 3,5-di-beta-D-glucoside <-> Pelargonidin 3-O-beta-D-glucoside 5-O-(6-coumaroyl-beta-D-glucoside) + CoA in the cytosol. hydroxycinnamoyl-CoA:anthocyanidin 3,5-diglucoside 5-O-glucoside-6-O-hydroxycinnamoyltransferase, encoded by SA12_RS20375.
- 4-coumaroyl-CoA(4-) + Delphinidin 3,5-diglucoside <-> Delphinidin 3-O-beta-D-glucoside 5-O-(6-coumaroyl-beta-D-glucoside) + CoA in the cytosol. hydroxycinnamoyl-CoA:anthocyanidin 3,5-diglucoside 5-O-glucoside-6-O-hydroxycinnamoyltransferase, encoded by SA12_RS20375.
- Caffeoyl-CoA + Cyanin <-> Cyanidin 3-glucoside 5-caffeoylglucoside + CoA + H+ in the cytosol. hydroxycinnamoyl-CoA:anthocyanidin 3,5-diglucoside 5-O-glucoside-6-O-hydroxycinnamoyltransferase, encoded by SA12_RS20375.
- 4-coumaroyl-CoA(4-) + Cyanin <-> Cyanidin 3-O-beta-D-glucoside 5-O-(6-coumaroyl-beta-D-glucoside) + CoA in the cytosol. hydroxycinnamoyl-CoA:anthocyanidin 3,5-diglucoside 5-O-glucoside-6-O-hydroxycinnamoyltransferase, encoded by SA12_RS20375.
- Kievitone hydrate <-> H2O + Kievitone in the cytosol. Kievitone-hydrate hydro-lyase, encoded by SA12_RS11250.
- 4-Methylumbelliferyl acetate + H2O <-> Acetate + H+ + Hymecromone in the cytosol. 4-Methylumbelliferyl-acetate acylhydrolase, encoded by SA12_RS02365 or WP_000801780.1.
- anthranilate + Malonyl-CoA <-> CoA + N-Malonylanthranilate in the cytosol. Malonyl-CoA:anthranilate N-malonyltransferase, encoded by SA12_RS19530 or WP_001186676.1.
- NAD+ + (R)-Mandelate <-> Benzoylformate + H+ + NADH in the cytosol. (R)-mandelate:NAD+ 2-oxidoreductase, encoded by SA12_RS08950 or WP_000799940.1 or WP_001289141.1.
- O2 + Quercetin <-> 2-Protocatechoylphloroglucinolcarboxylate + carbon monoxide in the cytosol. quercetin:oxygen 2,3-oxidoreductase (decyclizing), encoded by WP_000639780.1 or WP_000809966.1.
- H2O + NAD+ + (R)-(+)-Citronellal <-> Citronellate + 2 H+ + NADH in the cytosol. (R)-(+)-Citronellal:NAD+ Oxidoreductase, encoded by SA12_RS08950 or WP_000799940.1 or WP_001289141.1.
- H2O + NAD+ + (S)-3,7-Dimethyloct-6-enal <-> Citronellate + 2 H+ + NADH in the cytosol. (S)-(-)-Citronellal:NAD+ Oxidoreductase, encoded by SA12_RS08950 or WP_000799940.1 or WP_001289141.1.
- Violaxanthin <-> Neoxanthin in the cytosol. violaxanthin-neoxanthin isomerase (epoxide-opening), encoded by SA12_RS13260 or SA12_RS22015.
- 9-cis-Neoxanthin <-> 9-cis-Violaxanthin in the cytosol. violaxanthin-neoxanthin isomerase (epoxide-opening), encoded by SA12_RS13260 or SA12_RS22015.

Genes: SA12_RS04270, WP_000816247.1, WP_006493488.1, SA12_RS12780, SA12_RS20375, SA12_RS11250, SA12_RS02365, WP_000801780.1, SA12_RS19530, WP_001186676.1, WP_000805486.1, SA12_RS21590, SA12_RS08950, WP_000799940.1, WP_001289141.1, WP_000639780.1, WP_000809966.1, SA12_RS06205, WP_000098879.1, SA12_RS13260, SA12_RS22015